AGORA2 Escherichia coli DEC8C: Transport, periplasmatic (part 3 of 6)
Organism: Escherichia coli DEC8C
1148 reactions.

reaction | equation | compartment | EC | gene rule | PMID
Glucuronate transport in via proton symport cerivastatin-M1-glucuronide, periplasmatic | cerivastatin-M1-glucuronide [periplasm] + proton [periplasm] → cerivastatin-M1-glucuronide [cytosol] + proton [cytosol] | several | - | - | -
cerivastatin-M23-glucuronide diffusion extracellular to periplasm | cerivastatin-M23-glucuronide [extracellular space] ⇌ cerivastatin-M23-glucuronide [periplasm] | several | - | - | -
Glucuronate transport in via proton symport cerivastatin-M23-glucuronide, periplasmatic | cerivastatin-M23-glucuronide [periplasm] + proton [periplasm] → cerivastatin-M23-glucuronide [cytosol] + proton [cytosol] | several | - | - | -
Cyanate diffusion extracellular to periplasm | Cyanate [extracellular space] ⇌ Cyanate [periplasm] | several | - | - | -
Cyanate transport via proton symport, periplasmatic | Cyanate [periplasm] + proton [periplasm] → Cyanate [cytosol] + proton [cytosol] | several | - | - | -
Cytidine diffusion extracellular to periplasm | Cytidine [extracellular space] ⇌ Cytidine [periplasm] | several | - | - | -
cytidine transport in via proton symport, periplasmatic | Cytidine [periplasm] + proton [periplasm] → Cytidine [cytosol] + proton [cytosol] | several | - | - | -
Cytidine Transport in via Sodium Symport, periplasmatic | Cytidine [periplasm] + Sodium [periplasm] → Cytidine [cytosol] + Sodium [cytosol] | several | - | - | -
Clonazepam diffusion extracellular to periplasm | Clonazepam [extracellular space] ⇌ Clonazepam [periplasm] | several | - | - | -
Deaminated Amiodarone Glucuronide (M14) diffusion extracellular to periplasm | Deaminated Amiodarone Glucuronide (M14) [extracellular space] ⇌ Deaminated Amiodarone Glucuronide (M14) [periplasm] | several | - | - | -
Glucuronate transport in via proton symport Deaminated Amiodarone Glucuronide (M14), periplasmatic | Deaminated Amiodarone Glucuronide (M14) [periplasm] + proton [periplasm] → Deaminated Amiodarone Glucuronide (M14) [cytosol] + proton [cytosol] | several | - | - | -
beta-glucuronidase reaction product export Deaminated Amiodarone (M5), periplasmatic | Deaminated Amiodarone (M5) [cytosol] → Deaminated Amiodarone (M5) [periplasm] | several | - | - | -
Deaminated Amiodarone (M5) diffusion extracellular to periplasm | Deaminated Amiodarone (M5) [extracellular space] ⇌ Deaminated Amiodarone (M5) [periplasm] | several | - | - | -
2-deoxyadenosine diffusion extracellular to periplasm | 2-deoxyadenosine [extracellular space] ⇌ 2-deoxyadenosine [periplasm] | several | - | - | -
deoxyadenosine transport in via proton symport reversible, periplasmatic | 2-deoxyadenosine [periplasm] + proton [periplasm] ⇌ 2-deoxyadenosine [cytosol] + proton [cytosol] | several | - | - | -
Diclofenac Acyl Glucuronide diffusion extracellular to periplasm | Diclofenac Acyl Glucuronide [extracellular space] ⇌ Diclofenac Acyl Glucuronide [periplasm] | several | - | - | -
Glucuronate transport in via proton symport Diclofenac Acyl Glucuronide, periplasmatic | Diclofenac Acyl Glucuronide [periplasm] + proton [periplasm] → Diclofenac Acyl Glucuronide [cytosol] + proton [cytosol] | several | - | - | -
beta-glucuronidase reaction product export Diclofenac, periplasmatic | Diclofenac [cytosol] → Diclofenac [periplasm] | several | - | - | -
Diclofenac diffusion extracellular to periplasm | Diclofenac [extracellular space] ⇌ Diclofenac [periplasm] | several | - | - | -
deoxycholic acid diffusion extracellular to periplasm | deoxycholic acid [extracellular space] ⇌ deoxycholic acid [periplasm] | several | - | - | -
Deoxycytidine diffusion extracellular to periplasm | Deoxycytidine [extracellular space] ⇌ Deoxycytidine [periplasm] | several | - | - | -
deoxycytidine transport in via proton symport reversible, periplasmatic | Deoxycytidine [periplasm] + proton [periplasm] ⇌ Deoxycytidine [cytosol] + proton [cytosol] | several | - | - | -
Di-N-Desethylamiodarone Glucuronide Conjugate (DDEA_Glc)  diffusion extracellular to periplasm | Di-N-Desethylamiodarone Glucuronide Conjugate (DDEA_Glc) [extracellular space] ⇌ Di-N-Desethylamiodarone Glucuronide Conjugate (DDEA_Glc) [periplasm] | several | - | - | -
Glucuronate transport in via proton symport Di-N-Desethylamiodarone Glucuronide Conjugate (DDEA_Glc), periplasmatic | Di-N-Desethylamiodarone Glucuronide Conjugate (DDEA_Glc) [periplasm] + proton [periplasm] → Di-N-Desethylamiodarone Glucuronide Conjugate (DDEA_Glc) [cytosol] + proton [cytosol] | several | - | - | -
beta-glucuronidase reaction product export Di-N-Desethylamiodarone (DDEA), periplasmatic | Di-N-Desethylamiodarone (DDEA) [cytosol] → Di-N-Desethylamiodarone (DDEA) [periplasm] | several | - | - | -
Di-N-Desethylamiodarone (DDEA)  diffusion extracellular to periplasm | Di-N-Desethylamiodarone (DDEA) [extracellular space] ⇌ Di-N-Desethylamiodarone (DDEA) [periplasm] | several | - | - | -
Desmethylastemozole Glucuronide diffusion extracellular to periplasm | Desmethylastemozole Glucuronide [extracellular space] ⇌ Desmethylastemozole Glucuronide [periplasm] | several | - | - | -
Glucuronate transport in via proton symport Desmethylastemozole Glucuronide, periplasmatic | Desmethylastemozole Glucuronide [periplasm] + proton [periplasm] → Desmethylastemozole Glucuronide [cytosol] + proton [cytosol] | several | - | - | -
beta-glucuronidase reaction product export Desmethylastemizole, periplasmatic | Desmethylastemizole [cytosol] → Desmethylastemizole [periplasm] | several | - | - | -
Desmethylastemizole diffusion extracellular to periplasm | Desmethylastemizole [extracellular space] ⇌ Desmethylastemizole [periplasm] | several | - | - | -
Gemcitabine diffusion extracellular to periplasm | Gemcitabine [extracellular space] ⇌ Gemcitabine [periplasm] | several | - | - | -
Cytidine Deaminase (Gemcitabine), periplasmatic | Gemcitabine + Water + proton → 2,2-Difluorodeoxyuridine + Ammonium | periplasm | - | - | -
2,2-Difluorodeoxyuridine diffusion extracellular to periplasm | 2,2-Difluorodeoxyuridine [extracellular space] ⇌ 2,2-Difluorodeoxyuridine [periplasm] | several | - | - | -
glycochenodeoxycholate diffusion extracellular to periplasm | glycochenodeoxycholate [extracellular space] ⇌ glycochenodeoxycholate [periplasm] | several | - | - | -
Deoxyguanosine diffusion extracellular to periplasm | Deoxyguanosine [extracellular space] ⇌ Deoxyguanosine [periplasm] | several | - | - | -
deoxyguanosine transport in via proton symport, periplasmatic | Deoxyguanosine [periplasm] + proton [periplasm] → Deoxyguanosine [cytosol] + proton [cytosol] | several | - | - | -
5,6-Dihydro-5-fluorouracil diffusion extracellular to periplasm | 5,6-Dihydro-5-fluorouracil [extracellular space] ⇌ 5,6-Dihydro-5-fluorouracil [periplasm] | several | - | - | -
5,6-Dihydro 5-Fluoro Uracil Transport via Faciliated Diffusion, periplasmatic | 5,6-Dihydro-5-fluorouracil [periplasm] ⇌ 5,6-Dihydro-5-fluorouracil [cytosol] | several | - | - | -
2,3-dihydroxicinnamic acid diffusion extracellular to periplasm | 2,3-dihydroxicinnamic acid [extracellular space] ⇌ 2,3-dihydroxicinnamic acid [periplasm] | several | - | - | -
2,3-dihydroxicinnamic acid transport in via proton symport reversible, periplasmatic | 2,3-dihydroxicinnamic acid [periplasm] + proton [periplasm] ⇌ 2,3-dihydroxicinnamic acid [cytosol] + proton [cytosol] | several | - | - | -
3-(2,3-Dihydroxyphenyl)propanoate diffusion extracellular to periplasm | 3-(2,3-Dihydroxyphenyl)propanoate [extracellular space] ⇌ 3-(2,3-Dihydroxyphenyl)propanoate [periplasm] | several | - | - | -
3-(2,3-Dihydroxyphenyl)propanoate transport in via proton symport reversible, periplasmatic | 3-(2,3-Dihydroxyphenyl)propanoate [periplasm] + proton [periplasm] ⇌ 3-(2,3-Dihydroxyphenyl)propanoate [cytosol] + proton [cytosol] | several | - | - | -
Digoxin 16-Glucuronide diffusion extracellular to periplasm | Digoxin 16-Glucuronide [extracellular space] ⇌ Digoxin 16-Glucuronide [periplasm] | several | - | - | -
Glucuronate transport in via proton symport Digoxin 16-Glucuronide, periplasmatic | Digoxin 16-Glucuronide [periplasm] + proton [periplasm] → Digoxin 16-Glucuronide [cytosol] + proton [cytosol] | several | - | - | -
beta-glucuronidase reaction product export Digoxin, periplasmatic | Digoxin [cytosol] → Digoxin [periplasm] | several | - | - | -
Digoxin diffusion extracellular to periplasm | Digoxin [extracellular space] ⇌ Digoxin [periplasm] | several | - | - | -
Deoxyinosine diffusion extracellular to periplasm | Deoxyinosine [extracellular space] ⇌ Deoxyinosine [periplasm] | several | - | - | -
deoxyinosine transport in via proton symport, periplasmatic | Deoxyinosine [periplasm] + proton [periplasm] → Deoxyinosine [cytosol] + proton [cytosol] | several | - | - | -
Deleobuvir Glucuronide diffusion extracellular to periplasm | Deleobuvir Glucuronide [extracellular space] ⇌ Deleobuvir Glucuronide [periplasm] | several | - | - | -
Glucuronate transport in via proton symport Deleobuvir Glucuronide, periplasmatic | Deleobuvir Glucuronide [periplasm] + proton [periplasm] → Deleobuvir Glucuronide [cytosol] + proton [cytosol] | several | - | - | -
beta-glucuronidase reaction product export Deleobuvir, periplasmatic | Deleobuvir [cytosol] → Deleobuvir [periplasm] | several | - | - | -
Deleobuvir diffusion extracellular to periplasm | Deleobuvir [extracellular space] ⇌ Deleobuvir [periplasm] | several | - | - | -
Dimethylamine diffusion extracellular to periplasm | Dimethylamine [extracellular space] ⇌ Dimethylamine [periplasm] | several | - | - | -
Dimethylamine transport via proton symport, reversible, periplasmatic | Dimethylamine [periplasm] + proton [periplasm] ⇌ Dimethylamine [cytosol] + proton [cytosol] | several | - | - | -
Dimethyl sulfoxide diffusion extracellular to periplasm | Dimethyl sulfoxide [extracellular space] ⇌ Dimethyl sulfoxide [periplasm] | several | - | - | -
Dimethyl sulfide diffusion extracellular to periplasm | Dimethyl sulfide [extracellular space] ⇌ Dimethyl sulfide [periplasm] | several | - | - | -
beta-glucuronidase reaction product export 5-O-Desmethyl Donepezil, periplasmatic | 5-O-Desmethyl Donepezil [cytosol] → 5-O-Desmethyl Donepezil [periplasm] | several | - | - | -
5-O-Desmethyl Donepezil diffusion extracellular to periplasm | 5-O-Desmethyl Donepezil [extracellular space] ⇌ 5-O-Desmethyl Donepezil [periplasm] | several | - | - | -
beta-glucuronidase reaction product export 6-O-Desmethyldonepezil, periplasmatic | 6-O-Desmethyldonepezil [cytosol] → 6-O-Desmethyldonepezil [periplasm] | several | - | - | -
6-O-Desmethyldonepezil diffusion extracellular to periplasm | 6-O-Desmethyldonepezil [extracellular space] ⇌ 6-O-Desmethyldonepezil [periplasm] | several | - | - | -
Donepezil Metabolite M11 diffusion extracellular to periplasm | Donepezil Metabolite M11 [extracellular space] ⇌ Donepezil Metabolite M11 [periplasm] | several | - | - | -
Glucuronate transport in via proton symport Donepezil Metabolite M11, periplasmatic | Donepezil Metabolite M11 [periplasm] + proton [periplasm] → Donepezil Metabolite M11 [cytosol] + proton [cytosol] | several | - | - | -
Donepezil Metabolite M12 diffusion extracellular to periplasm | Donepezil Metabolite M12 [extracellular space] ⇌ Donepezil Metabolite M12 [periplasm] | several | - | - | -
Glucuronate transport in via proton symport Donepezil Metabolite M12, periplasmatic | Donepezil Metabolite M12 [periplasm] + proton [periplasm] → Donepezil Metabolite M12 [cytosol] + proton [cytosol] | several | - | - | -
Donepezil Metabolite M13 diffusion extracellular to periplasm | Donepezil Metabolite M13 [extracellular space] ⇌ Donepezil Metabolite M13 [periplasm] | several | - | - | -
Glucuronate transport in via proton symport Donepezil Metabolite M13, periplasmatic | Donepezil Metabolite M13 [periplasm] + proton [periplasm] → Donepezil Metabolite M13 [cytosol] + proton [cytosol] | several | - | - | -
Donepezil Metabolite M14 diffusion extracellular to periplasm | Donepezil Metabolite M14 [extracellular space] ⇌ Donepezil Metabolite M14 [periplasm] | several | - | - | -
Glucuronate transport in via proton symport Donepezil Metabolite M14, periplasmatic | Donepezil Metabolite M14 [periplasm] + proton [periplasm] → Donepezil Metabolite M14 [cytosol] + proton [cytosol] | several | - | - | -
beta-glucuronidase reaction product export Donepezil Metabolite M9, periplasmatic | Donepezil Metabolite M9 [cytosol] → Donepezil Metabolite M9 [periplasm] | several | - | - | -
Donepezil Metabolite M9 diffusion extracellular to periplasm | Donepezil Metabolite M9 [extracellular space] ⇌ Donepezil Metabolite M9 [periplasm] | several | - | - | -
Etravarine Dihydroxylated Glucuronide diffusion extracellular to periplasm | Etravarine Dihydroxylated Glucuronide [extracellular space] ⇌ Etravarine Dihydroxylated Glucuronide [periplasm] | several | - | - | -
Glucuronate transport in via proton symport Etravarine Dihydroxylated Glucuronide, periplasmatic | Etravarine Dihydroxylated Glucuronide [periplasm] + proton [periplasm] → Etravarine Dihydroxylated Glucuronide [cytosol] + proton [cytosol] | several | - | - | -
beta-glucuronidase reaction product export Etravarine Dihydroxylated (M4  M5  M6), periplasmatic | Etravarine Dihydroxylated (M4, M5, M6) [cytosol] → Etravarine Dihydroxylated (M4, M5, M6) [periplasm] | several | - | - | -
Etravarine Dihydroxylated (M4, M5, M6) diffusion extracellular to periplasm | Etravarine Dihydroxylated (M4, M5, M6) [extracellular space] ⇌ Etravarine Dihydroxylated (M4, M5, M6) [periplasm] | several | - | - | -
Dihydroxyvoriconazole Glucuronide diffusion extracellular to periplasm | Dihydroxyvoriconazole Glucuronide [extracellular space] ⇌ Dihydroxyvoriconazole Glucuronide [periplasm] | several | - | - | -
Glucuronate transport in via proton symport Dihydroxyvoriconazole Glucuronide, periplasmatic | Dihydroxyvoriconazole Glucuronide [periplasm] + proton [periplasm] → Dihydroxyvoriconazole Glucuronide [cytosol] + proton [cytosol] | several | - | - | -
beta-glucuronidase reaction product export Dihydroxyvoriconazole, periplasmatic | Dihydroxyvoriconazole [cytosol] → Dihydroxyvoriconazole [periplasm] | several | - | - | -
Dihydroxyvoriconazole diffusion extracellular to periplasm | Dihydroxyvoriconazole [extracellular space] ⇌ Dihydroxyvoriconazole [periplasm] | several | - | - | -
2-deoxy-D-ribose diffusion extracellular to periplasm | 2-deoxy-D-ribose [extracellular space] ⇌ 2-deoxy-D-ribose [periplasm] | several | - | - | -
Deoxyribose transport via ABC system, periplasmatic | ATP [cytosol] + 2-deoxy-D-ribose [periplasm] + Water [cytosol] → ADP [cytosol] + 2-deoxy-D-ribose [cytosol] + proton [cytosol] + hydrogenphosphate [cytosol] | several | - | - | -
Deoxyuridine diffusion extracellular to periplasm | Deoxyuridine [extracellular space] ⇌ Deoxyuridine [periplasm] | several | - | - | -
deoxyuridine transport in via proton symport, periplasmatic | Deoxyuridine [periplasm] + proton [periplasm] → Deoxyuridine [cytosol] + proton [cytosol] | several | - | - | -
Dextrorphan O-Glucuronide diffusion extracellular to periplasm | Dextrorphan O-Glucuronide [extracellular space] ⇌ Dextrorphan O-Glucuronide [periplasm] | several | - | - | -
Glucuronate transport in via proton symport Dextrorphan O-Glucuronide, periplasmatic | Dextrorphan O-Glucuronide [periplasm] + proton [periplasm] → Dextrorphan O-Glucuronide [cytosol] + proton [cytosol] | several | - | - | -
beta-glucuronidase reaction product export Dextrorphan, periplasmatic | Dextrorphan [cytosol] → Dextrorphan [periplasm] | several | - | - | -
Dextrorphan diffusion extracellular to periplasm | Dextrorphan [extracellular space] ⇌ Dextrorphan [periplasm] | several | - | - | -
Efavirenz Glucuronide diffusion extracellular to periplasm | Efavirenz Glucuronide [extracellular space] ⇌ Efavirenz Glucuronide [periplasm] | several | - | - | -
Glucuronate transport in via proton symport Efavirenz Glucuronide, periplasmatic | Efavirenz Glucuronide [periplasm] + proton [periplasm] → Efavirenz Glucuronide [cytosol] + proton [cytosol] | several | - | - | -
beta-glucuronidase reaction product export Efavirenz, periplasmatic | Efavirenz [cytosol] → Efavirenz [periplasm] | several | - | - | -
Efavirenz diffusion extracellular to periplasm | Efavirenz [extracellular space] ⇌ Efavirenz [periplasm] | several | - | - | -
Eltrombopag Glucuronide (M2) diffusion extracellular to periplasm | Eltrombopag Glucuronide (M2) [extracellular space] ⇌ Eltrombopag Glucuronide (M2) [periplasm] | several | - | - | -
Glucuronate transport in via proton symport Eltrombopag Glucuronide (M2), periplasmatic | Eltrombopag Glucuronide (M2) [periplasm] + proton [periplasm] → Eltrombopag Glucuronide (M2) [cytosol] + proton [cytosol] | several | - | - | -
Eltrombopag M3 (Glucuronide Conjugate) diffusion extracellular to periplasm | Eltrombopag M3 (Glucuronide Conjugate) [extracellular space] ⇌ Eltrombopag M3 (Glucuronide Conjugate) [periplasm] | several | - | - | -
Glucuronate transport in via proton symport Eltrombopag M3 (Glucuronide Conjugate), periplasmatic | Eltrombopag M3 (Glucuronide Conjugate) [periplasm] + proton [periplasm] → Eltrombopag M3 (Glucuronide Conjugate) [cytosol] + proton [cytosol] | several | - | - | -
Eltrombopag M4 (Glucuronide Conjugate) diffusion extracellular to periplasm | Eltrombopag M4 (Glucuronide Conjugate) [extracellular space] ⇌ Eltrombopag M4 (Glucuronide Conjugate) [periplasm] | several | - | - | -
Glucuronate transport in via proton symport Eltrombopag M4 (Glucuronide Conjugate), periplasmatic | Eltrombopag M4 (Glucuronide Conjugate) [periplasm] + proton [periplasm] → Eltrombopag M4 (Glucuronide Conjugate) [cytosol] + proton [cytosol] | several | - | - | -
beta-glucuronidase reaction product export Eltrombopag, periplasmatic | Eltrombopag [cytosol] → Eltrombopag [periplasm] | several | - | - | -
Eltrombopag diffusion extracellular to periplasm | Eltrombopag [extracellular space] ⇌ Eltrombopag [periplasm] | several | - | - | -
17beta-estradiol 3-glucosiduronic acid diffusion extracellular to periplasm | 17beta-estradiol 3-glucosiduronic acid [extracellular space] ⇌ 17beta-estradiol 3-glucosiduronic acid [periplasm] | several | - | - | -
Glucuronate transport in via proton symport estradiol-17-glucuronide, periplasmatic | 17beta-estradiol 3-glucosiduronic acid [periplasm] + proton [periplasm] → 17beta-estradiol 3-glucosiduronic acid [cytosol] + proton [cytosol] | several | - | - | -
beta-glucuronidase reaction product export estradiol, periplasmatic | Estradiol c [cytosol] → Estradiol c [periplasm] | several | - | - | -
estradiol diffusion extracellular to periplasm | Estradiol c [extracellular space] ⇌ Estradiol c [periplasm] | several | - | - | -
16-Glucuronide-estriol diffusion extracellular to periplasm | 16-Glucuronide-estriol [extracellular space] ⇌ 16-Glucuronide-estriol [periplasm] | several | - | - | -
Glucuronate transport in via proton symport estriol-16-glucuronide, periplasmatic | 16-Glucuronide-estriol [periplasm] + proton [periplasm] → 16-Glucuronide-estriol [cytosol] + proton [cytosol] | several | - | - | -
beta-glucuronidase reaction product export estriol, periplasmatic | Estriol c [cytosol] → Estriol c [periplasm] | several | - | - | -
estriol diffusion extracellular to periplasm | Estriol c [extracellular space] ⇌ Estriol c [periplasm] | several | - | - | -
estrone 3-glucosiduronic acid diffusion extracellular to periplasm | estrone 3-glucosiduronic acid [extracellular space] ⇌ estrone 3-glucosiduronic acid [periplasm] | several | - | - | -
Glucuronate transport in via proton symport Estrone-3-glucuronide, periplasmatic | estrone 3-glucosiduronic acid [periplasm] + proton [periplasm] → estrone 3-glucosiduronic acid [cytosol] + proton [cytosol] | several | - | - | -
estrone diffusion extracellular to periplasm | Estrone cytosol [extracellular space] ⇌ Estrone cytosol [periplasm] | several | - | - | -
beta-glucuronidase reaction product export estrone, periplasmatic | Estrone cytosol [cytosol] → Estrone cytosol [periplasm] | several | - | - | -
etha[c] diffusion extracellular to periplasm | Ethanolamine [extracellular space] ⇌ Ethanolamine [periplasm] | several | - | - | -
Ethanolamine transport in via proton symport, periplasmatic | Ethanolamine [periplasm] + proton [periplasm] → Ethanolamine [cytosol] + proton [cytosol] | several | - | - | -
ethanesulfonate diffusion extracellular to periplasm | ethanesulfonate [extracellular space] ⇌ ethanesulfonate [periplasm] | several | - | - | -
ethanesulfonate transport via ABC system, periplasmatic | ATP [cytosol] + ethanesulfonate [periplasm] + Water [cytosol] → ADP [cytosol] + ethanesulfonate [cytosol] + proton [cytosol] + hydrogenphosphate [cytosol] | several | - | - | -
ethanol diffusion extracellular to periplasm | Ethanol [extracellular space] ⇌ Ethanol [periplasm] | several | - | - | -
ethanol reversible transport via proton symport, periplasmatic | Ethanol [periplasm] + proton [periplasm] ⇌ Ethanol [cytosol] + proton [cytosol] | several | - | - | -
Ezetimibe Glucuronide diffusion extracellular to periplasm | Ezetimibe Glucuronide [extracellular space] ⇌ Ezetimibe Glucuronide [periplasm] | several | - | - | -
Glucuronate transport in via proton symport Ezetimibe Glucuronide, periplasmatic | Ezetimibe Glucuronide [periplasm] + proton [periplasm] → Ezetimibe Glucuronide [cytosol] + proton [cytosol] | several | - | - | -
beta-glucuronidase reaction product export Ezetimibe, periplasmatic | Ezetimibe [cytosol] → Ezetimibe [periplasm] | several | - | - | -
Ezetimibe diffusion extracellular to periplasm | Ezetimibe [extracellular space] ⇌ Ezetimibe [periplasm] | several | - | - | -
formaldehyde diffusion extracellular to periplasm | formaldehyde [extracellular space] ⇌ formaldehyde [periplasm] | several | - | - | -
Free Diffusion, periplasmatic | formaldehyde [periplasm] ⇌ formaldehyde [cytosol] | several | - | - | -
5-Fluorocytosine diffusion extracellular to periplasm | 5-Fluorocytosine [extracellular space] ⇌ 5-Fluorocytosine [periplasm] | several | - | - | -
5-fluorocytosine transport via Faciliated Diffusion, periplasmatic | 5-Fluorocytosine [periplasm] ⇌ 5-Fluorocytosine [cytosol] | several | - | - | -
Fe2+ diffusion extracellular to periplasm | Fe2+ [extracellular space] ⇌ Fe2+ [periplasm] | several | - | - | -
iron (II) transport via ABC system, periplasmatic | ATP [cytosol] + Fe2+ [periplasm] + Water [cytosol] → ADP [cytosol] + Fe2+ [cytosol] + proton [cytosol] + hydrogenphosphate [cytosol] | several | - | - | -
Fe3+ diffusion extracellular to periplasm | Fe3+ [extracellular space] ⇌ Fe3+ [periplasm] | several | - | - | -
iron (III) transport via ABC system, periplasmatic | ATP [cytosol] + Fe3+ [periplasm] + Water [cytosol] → ADP [cytosol] + Fe3+ [cytosol] + proton [cytosol] + hydrogenphosphate [cytosol] | several | 3.6.3.30 | - | -
iron III transport, periplasmatic | Fe3+ [periplasm] → Fe3+ [cytosol] | several | - | - | -
Ferrichrome diffusion extracellular to periplasm | Ferrichrome [extracellular space] ⇌ Ferrichrome [periplasm] | several | - | - | -
Ferrichrome transport via ABC module, periplasmatic | ATP [cytosol] + Ferrichrome [periplasm] + Water [cytosol] → ADP [cytosol] + Ferrichrome [cytosol] + proton [cytosol] + hydrogenphosphate [cytosol] | several | 3.6.3.34 | - | -
Folate secretion, periplasmatic | Folate [cytosol] → Folate [periplasm] | several | - | - | -
Folate diffusion extracellular to periplasm | Folate [extracellular space] ⇌ Folate [periplasm] | several | - | - | -
Formate diffusion extracellular to periplasm | Formate [extracellular space] ⇌ Formate [periplasm] | several | - | - | -
formate transport in via proton symport, periplasmatic | Formate [periplasm] + proton [periplasm] ⇌ Formate [cytosol] + proton [cytosol] | several | - | - | -
D-Fructuronate diffusion extracellular to periplasm | D-Fructuronate [extracellular space] ⇌ D-Fructuronate [periplasm] | several | - | - | -
D-fructuronate transport via proton symport, reversible, periplasmatic | D-Fructuronate [periplasm] + proton [periplasm] ⇌ D-Fructuronate [cytosol] + proton [cytosol] | several | - | - | -
D-Fructose diffusion extracellular to periplasm | D-Fructose [extracellular space] ⇌ D-Fructose [periplasm] | several | - | - | -
D-fructose transport via PEP:Pyr PTS, periplasmatic | D-Fructose [periplasm] + Phosphoenolpyruvate [cytosol] → D-Fructose 1-phosphate [cytosol] + Pyruvate [cytosol] | several | - | - | -
L-Fucose 1-phosphate diffusion extracellular to periplasm | L-Fucose 1-phosphate [extracellular space] ⇌ L-Fucose 1-phosphate [periplasm] | several | - | - | -
Fucose 1-phosphate transport via phosphate antiport, periplasmatic | L-Fucose 1-phosphate [periplasm] + 2 hydrogenphosphate [cytosol] ⇌ L-Fucose 1-phosphate [cytosol] + 2 hydrogenphosphate [periplasm] | several | - | - | -
Fumarate diffusion extracellular to periplasm | Fumarate [extracellular space] ⇌ Fumarate [periplasm] | several | - | - | -
Fumarate transport via proton symport (2 H), periplasmatic | Fumarate [periplasm] + 2 proton [periplasm] → Fumarate [cytosol] + 2 proton [cytosol] | several | - | - | -
Fumarate transport via diffusion, periplasmatic | Fumarate [cytosol] ⇌ Fumarate [periplasm] | several | - | - | -
fumarate irreversible transport via symport, periplasmatic | Fumarate [periplasm] + proton [periplasm] → Fumarate [cytosol] + proton [cytosol] | several | - | - | -
fluvstatin-glucuronide diffusion extracellular to periplasm | fluvstatin-glucuronide [extracellular space] ⇌ fluvstatin-glucuronide [periplasm] | several | - | - | -
Glucuronate transport in via proton symport fluvstatin-glucuronide, periplasmatic | fluvstatin-glucuronide [periplasm] + proton [periplasm] → fluvstatin-glucuronide [cytosol] + proton [cytosol] | several | - | - | -
des-isopropyl-dihydro-fluvastatin-tetranor-glucuronide diffusion extracellular to periplasm | des-isopropyl-dihydro-fluvastatin-tetranor-glucuronide [extracellular space] ⇌ des-isopropyl-dihydro-fluvastatin-tetranor-glucuronide [periplasm] | several | - | - | -
Glucuronate transport in via proton symport des-isopropyl-dihydro-fluvastatin-tetranor-glucuronide, periplasmatic | des-isopropyl-dihydro-fluvastatin-tetranor-glucuronide [periplasm] + proton [periplasm] → des-isopropyl-dihydro-fluvastatin-tetranor-glucuronide [cytosol] + proton [cytosol] | several | - | - | -
beta-glucuronidase reaction product export des-isopropyl-dihydro-fluvastatin-tetranor, periplasmatic | des-isopropyl-dihydro-fluvastatin-tetranor [cytosol] → des-isopropyl-dihydro-fluvastatin-tetranor [periplasm] | several | - | - | -
des-isopropyl-dihydro-fluvastatin-tetranor diffusion extracellular to periplasm | des-isopropyl-dihydro-fluvastatin-tetranor [extracellular space] ⇌ des-isopropyl-dihydro-fluvastatin-tetranor [periplasm] | several | - | - | -
beta-glucuronidase reaction product export fluvastatin, periplasmatic | fluvastatin [cytosol] → fluvastatin [periplasm] | several | - | - | -
fluvastatin diffusion extracellular to periplasm | fluvastatin [extracellular space] ⇌ fluvastatin [periplasm] | several | - | - | -
D-Glucose 6-phosphate diffusion extracellular to periplasm | D-Glucose 6-phosphate [extracellular space] ⇌ D-Glucose 6-phosphate [periplasm] | several | - | - | -
Glucose-6-phosphate transport via phosphate antiport, periplasmatic | D-Glucose 6-phosphate [periplasm] + 2 hydrogenphosphate [cytosol] → D-Glucose 6-phosphate [cytosol] + 2 hydrogenphosphate [periplasm] | several | - | - | -
D-Galactonate diffusion extracellular to periplasm | D-Galactonate [extracellular space] ⇌ D-Galactonate [periplasm] | several | - | - | -
D-galactonate transport via proton symport, reversible, periplasmatic | D-Galactonate [periplasm] + proton [periplasm] ⇌ D-Galactonate [cytosol] + proton [cytosol] | several | - | - | -
D-Galactarate diffusion extracellular to periplasm | D-Galactarate [extracellular space] ⇌ D-Galactarate [periplasm] | several | - | - | -
galactarate transport in via proton symport, periplasmatic | D-Galactarate [periplasm] + proton [periplasm] ⇌ D-Galactarate [cytosol] + proton [cytosol] | several | - | - | -
galactitol diffusion extracellular to periplasm | galactitol [extracellular space] ⇌ galactitol [periplasm] | several | - | - | -
Galactitol transport via PEP:Pyr PTS, periplasmatic | galactitol [periplasm] + Phosphoenolpyruvate [cytosol] → Galactitol 1-phosphate [cytosol] + Pyruvate [cytosol] | several | - | - | -
galacturonate transport in via proton symport, periplasmatic | D-Galacturonate [cytosol] + proton [cytosol] ⇌ D-Galacturonate [periplasm] + proton [periplasm] | several | - | - | -
D-Galacturonate diffusion extracellular to periplasm | D-Galacturonate [extracellular space] ⇌ D-Galacturonate [periplasm] | several | - | - | -
D-Galactose diffusion extracellular to periplasm | D-Galactose [extracellular space] ⇌ D-Galactose [periplasm] | several | - | - | -
D-galactose transport via ABC system, periplasmatic | ATP [cytosol] + D-Galactose [periplasm] + Water [cytosol] → ADP [cytosol] + D-Galactose [cytosol] + proton [cytosol] + hydrogenphosphate [cytosol] | several | 3.6.3.17 | - | -
Galactose Transport (Uniport), periplasmatic | D-Galactose [periplasm] ⇌ D-Galactose [cytosol] | several | - | - | -
D-Galactose Transport via Proton Symport, periplasmatic | D-Galactose [periplasm] + 2 proton [periplasm] → D-Galactose [cytosol] + 2 proton [cytosol] | several | - | - | -
D-Glucosamine diffusion extracellular to periplasm | D-Glucosamine [extracellular space] ⇌ D-Glucosamine [periplasm] | several | - | - | -
D-glucosamine transport via PEP:Pyr PTS, periplasmatic | D-Glucosamine [periplasm] + Phosphoenolpyruvate [cytosol] → D-Glucosamine 6-phosphate [cytosol] + Pyruvate [cytosol] | several | - | - | -
gamma-butyrobetaine transport, periplasmatic | gamma-butyrobetaine [cytosol] → gamma-butyrobetaine [periplasm] | several | - | - | -
Glycocholate diffusion extracellular to periplasm | glycocholate [extracellular space] ⇌ glycocholate [periplasm] | several | - | - | -
glucuronide-conjugate of 3-methoxy-acetaminophen diffusion extracellular to periplasm | glucuronide-conjugate of 3-methoxy-acetaminophen [extracellular space] ⇌ glucuronide-conjugate of 3-methoxy-acetaminophen [periplasm] | several | - | - | -
Glucuronate transport in via proton symport glucuronide-conjugate of 3-methoxy-acetaminophen, periplasmatic | glucuronide-conjugate of 3-methoxy-acetaminophen [periplasm] + proton [periplasm] → glucuronide-conjugate of 3-methoxy-acetaminophen [cytosol] + proton [cytosol] | several | - | - | -
D-gluconate diffusion extracellular to periplasm | D-gluconate [extracellular space] ⇌ D-gluconate [periplasm] | several | - | - | -
D-gluconate transport via proton symport, reversible, periplasmatic | D-gluconate [periplasm] + proton [periplasm] ⇌ D-gluconate [cytosol] + proton [cytosol] | several | - | - | -
D-glucarate(2-) diffusion extracellular to periplasm | D-glucarate(2-) [extracellular space] ⇌ D-glucarate(2-) [periplasm] | several | - | - | -
glucarate transport in via proton symport, periplasmatic | D-glucarate(2-) [periplasm] + proton [periplasm] ⇌ D-glucarate(2-) [cytosol] + proton [cytosol] | several | - | - | -
D-glucuronate diffusion extracellular to periplasm | D-glucuronate [extracellular space] ⇌ D-glucuronate [periplasm] | several | - | - | -
glucuronate transport in via proton symport, periplasmatic | D-glucuronate [periplasm] + proton [periplasm] ⇌ D-glucuronate [cytosol] + proton [cytosol] | several | - | - | -
D-glucose diffusion extracellular to periplasm | D-glucose [extracellular space] ⇌ D-glucose [periplasm] | several | - | - | -
D-glucose transport via ABC system, periplasmatic | ATP [cytosol] + D-glucose [periplasm] + Water [cytosol] → ADP [cytosol] + D-glucose [cytosol] + proton [cytosol] + hydrogenphosphate [cytosol] | several | 3.6.3.17 | - | -
D-glucose transport via PEP:Pyr PTS, periplasmatic | D-glucose [periplasm] + Phosphoenolpyruvate [cytosol] → D-Glucose 6-phosphate [cytosol] + Pyruvate [cytosol] | several | - | - | -
L-glutamine diffusion extracellular to periplasm | L-glutamine [extracellular space] ⇌ L-glutamine [periplasm] | several | - | - | -
L-glutamine transport via ABC system, periplasmatic | ATP [cytosol] + L-glutamine [periplasm] + Water [cytosol] → ADP [cytosol] + L-glutamine [cytosol] + proton [cytosol] + hydrogenphosphate [cytosol] | several | 3.6.3.21 | - | -
L-glutamine reversible transport via proton symport, periplasmatic | L-glutamine [periplasm] + proton [periplasm] ⇌ L-glutamine [cytosol] + proton [cytosol] | several | - | - | -
Galantamine Glucuronide diffusion extracellular to periplasm | Galantamine Glucuronide [extracellular space] ⇌ Galantamine Glucuronide [periplasm] | several | - | - | -
Glucuronate transport in via proton symport Galantamine Glucuronide, periplasmatic | Galantamine Glucuronide [periplasm] + proton [periplasm] → Galantamine Glucuronide [cytosol] + proton [cytosol] | several | - | - | -
beta-glucuronidase reaction product export Galantamine, periplasmatic | Galantamine [cytosol] → Galantamine [periplasm] | several | - | - | -
Galantamine diffusion extracellular to periplasm | Galantamine [extracellular space] ⇌ Galantamine [periplasm] | several | - | - | -
L-glutamate diffusion extracellular to periplasm | L-glutamate [extracellular space] ⇌ L-glutamate [periplasm] | several | - | - | -
L-glutamate transport via ABC system, periplasmatic | ATP [cytosol] + L-glutamate [periplasm] + Water [cytosol] → ADP [cytosol] + L-glutamate [cytosol] + proton [cytosol] + hydrogenphosphate [cytosol] | several | 3.6.3.21 | - | -
L-glutamate transport in via proton symport, periplasmatic | L-glutamate [periplasm] + proton [periplasm] → L-glutamate [cytosol] + proton [cytosol] | several | - | - | -
Major Facilitator (Mfs) Tcdb:2.A.18.6.3, periplasmatic | L-glutamate [periplasm] + Sodium [periplasm] → L-glutamate [cytosol] + Sodium [cytosol] | several | - | - | -
Glycyl-L-asparagine diffusion extracellular to periplasm | Glycyl-L-asparagine [extracellular space] ⇌ Glycyl-L-asparagine [periplasm] | several | - | - | -
Glycyl-L-asparagine transport via ABC system, periplasmatic | ATP [cytosol] + Glycyl-L-asparagine [periplasm] + Water [cytosol] → ADP [cytosol] + Glycyl-L-asparagine [cytosol] + proton [cytosol] + hydrogenphosphate [cytosol] | several | - | - | -
Glycyl-L-aspartate diffusion extracellular to periplasm | Glycyl-L-aspartate [extracellular space] ⇌ Glycyl-L-aspartate [periplasm] | several | - | - | -
Glycyl-L-aspartate transport via ABC system, periplasmatic | ATP [cytosol] + Glycyl-L-aspartate [periplasm] + Water [cytosol] → ADP [cytosol] + Glycyl-L-aspartate [cytosol] + proton [cytosol] + hydrogenphosphate [cytosol] | several | - | - | -